One subsystem of 32022.895 (emmamglass/PATHGENN), a genome-scale metabolic model of Campylobacter jejuni subsp. jejuni: 8 reactions and 6 genes.
The model file names no subsystems; reactions are grouped by the subsystem or pathway that their identifiers have in BiGG, VMH, KEGG or MetaCyc, so a group may be only a fragment of its pathway.
Gene identifiers with a prefix, such as rsk:RSKD131_0231, appear to be sequence matches in KEGG and can belong to other species.

reaction | equation | compartment | EC | gene rule | PMID
Rxnbwi-11.D | Pyridoxal + ATP ⇌ Pyridoxal phosphate + ADP + H+ | cytosol | 2.7.1.35 | rsk:RSKD131_0231 | -
2.7.1.35 (Plastidal) | Pyridoxol + ATP ⇌ ADP + H+ + Pyridoxine phosphate | cytosol | 2.7.1.-, 2.7.1.35 | rsk:RSKD131_0231 | -
2.7.1.35 (Plastidal) | PM + ATP ⇌ Pyridoxamine phosphate + ADP + H+ | cytosol | 2.7.1.35 | rsk:RSKD131_0231 | -
O-Phospho-4-hydroxy-L-threonine:2-oxoglutarate aminotransferase | 4-(Phosphonooxy)-threonine + 2-Oxoglutarate ⇌ 2-Oxo-3-hydroxy-4-phosphobutanoate + L-Glutamate | cytosol | 2.6.1.52 | cjj:CJJ81176_0348 | -
NAD-dependent threonine 4-phosphate dehydrogenase | NAD + 4-(Phosphonooxy)-threonine ⇌ 2-Amino-3-oxo-4-phosphonooxybutyrate + NADH + H+ | cytosol | 1.1.1.262 | rhj:HZY79_12550 or cjj:CJJ81176_1253 | -
rxn05116 | H+ + 2-Amino-3-oxo-4-phosphonooxybutyrate → CO2 + 3-Amino-2-oxopropyl phosphate | cytosol | - | rhj:HZY79_12550 or cjj:CJJ81176_1253 | -
pyridoxine 5'-phosphate synthase | 3-Amino-2-oxopropyl phosphate + 1-deoxy-D-xylulose5-phosphate → Pyridoxine phosphate + 2 H2O + Phosphate + H+ | cytosol | 2.6.99.2 | cjj:CJJ81176_1252 | -
O-Phospho-4-hydroxy-L-threonine phospho-lyase (adding water) | H2O + 4-(Phosphonooxy)-threonine → 4-Hydroxy-L-threonine + Phosphate | cytosol | 4.2.3.1 | cjs:CJS3_0860 | -

Genes: cjj:CJJ81176_1252, rsk:RSKD131_0231, cjj:CJJ81176_0348, rhj:HZY79_12550, cjj:CJJ81176_1253, cjs:CJS3_0860

Subsystem: Vitamin B6 metabolism